AGORA2 Enterococcus faecalis T7: Thiamine metabolism
Organism: Enterococcus faecalis T7
9 reactions and 11 genes.

- Adenylyl-[ThiS protein] + S-sulfanylcysteine-[IscS protein] + NADPH <-> AMP + HS-[IscS protein] + NADP+ + Thiocarboxy-[ThiS protein] in the cytosol. tRNA uracil 4-sulfurtransferase, encoded by 1169254.3.454_15.peg.
- ATP + L-cysteine + 1-deoxy-D-xylulose 5-phosphate + L-tyrosine -> 4-Hydroxy-benzyl alcohol + 4-Methyl-5-(2-phosphoethyl)-thiazole + L-alanine + AMP + CO2 + H2O + H+ + Diphosphate in the cytosol. thiazole phosphate synthesis, encoded by unknown genes and (WUE_RS16880 or WUE_RS15500) and unknown genes.
- 2-Methyl-4-amino-5-hydroxymethylpyrimidine diphosphate + 4-Methyl-5-(2-phosphoethyl)-thiazole + H+ -> Diphosphate + Thiamin monophosphate in the cytosol. thiamine-phosphate diphosphorylase (EC 2.5.1.3), encoded by WUE_RS17960.
- 2-Methyl-4-amino-5-hydroxymethylpyrimidine diphosphate + 4-Methyl-5-[2-(phosphonooxy)ethyl]-1,3-thiazole-2-carboxylate + 2 H+ <-> CO2 + Diphosphate + Thiamin monophosphate in the cytosol. Thiamine-phosphate diphosphorylase, encoded by 1169254.3.2735_5.peg.
- ATP + Thiamin -> AMP + H+ + Thiamine diphosphate in the cytosol. Thiamin Pyrophosphokinase (Ec 2.7.6.2), encoded by WUE_RS07755.
- H2O + Thiamin -> 4-Amino-5-hydroxymethyl-2-methylpyrimidine + 4-Methyl-5-(2-hydroxyethyl)-thiazole + H+ in the cytosol. thiaminase (EC 3.5.99.2), encoded by WUE_RS17915.
- 4-Amino-5-hydroxymethyl-2-methylpyrimidine + ATP -> 4-Amino-2-methyl-5-phosphomethylpyrimidine + ADP + H+ in the cytosol. hydroxymethylpyrimidine kinase (ATP) (EC 2.7.1.49), encoded by WUE_RS17955.
- 4-Amino-2-methyl-5-phosphomethylpyrimidine + ATP -> 2-Methyl-4-amino-5-hydroxymethylpyrimidine diphosphate + ADP in the cytosol. phosphomethylpyrimidine kinase (EC 2.7.4.7), encoded by 1169254.3.213_18.peg or 1169254.3.2734_18.peg.
- 4-Methyl-5-(2-hydroxyethyl)-thiazole + ATP -> 4-Methyl-5-(2-phosphoethyl)-thiazole + ADP + H+ in the cytosol. hydroxyethylthiazole kinase (EC 2.7.1.50), encoded by WUE_RS17965.

Genes: WUE_RS17965, WUE_RS17955, 1169254.3.213_18.peg, 1169254.3.2734_18.peg, 1169254.3.454_15.peg, WUE_RS16880, WUE_RS15500, WUE_RS07755, WUE_RS17915, WUE_RS17960, 1169254.3.2735_5.peg